Streptomycin biosynthesis in Gardnerella vaginalis
Subsystem of 2702.181 (emmamglass/bacterialvaginosis_interactions), a genome-scale metabolic model of Gardnerella vaginalis. It holds 4 reactions and 4 genes.
The model file names no subsystems; reactions are grouped by the subsystem or pathway that their identifiers have in BiGG, VMH, KEGG or MetaCyc, so a group may be only a fragment of its pathway.
The model names genes by KEGG entries, such as gvh:HMPREF9231_0053. These are probably homologs, not this organism's own genes.

- ATP + D-Glucose ⇌ D-glucose-6-phosphate + ADP + H+ in the cytosol. Hexokinase (EC 2.7.1.1, 2.7.1.2), encoded by gvh:HMPREF9231_0053.
- dTDPglucose → dTDP-4-oxo-6-deoxy-D-glucose + H2O in the cytosol. Dtdp-Glucose 4,6-Dehydratase (EC 4.2.1.46), encoded by gva:HMPREF0424_1177.
- 6-O-phosphonato-alpha-D-glucopyranose → Inositol 3-phosphate in the cytosol. 1D-myo-inositol-3-phosphate lyase (isomerizing) (EC 5.5.1.4), encoded by gva:HMPREF0424_1276.
- Inositol 3-phosphate + H2O → Phosphate + L-Inositol in the cytosol. Myo-Inositol-1(Or 4)-Monophosphatase (EC 3.1.3.25), encoded by gva:HMPREF0424_0896.

Genes: gva:HMPREF0424_0896, gvh:HMPREF9231_0053, gva:HMPREF0424_1177, gva:HMPREF0424_1276